One subsystem of 40324.967 (emmamglass/ProbioticsAndWomensHealth), a genome-scale metabolic model of Stenotrophomonas maltophilia: 40 reactions and 41 genes.
The model file names no subsystems; reactions are grouped by the subsystem or pathway that their identifiers have in BiGG, VMH, KEGG or MetaCyc, so a group may be only a fragment of its pathway.
Gene identifiers with a prefix, such as dwd:DSCW_59070, appear to be sequence matches in KEGG and can belong to other species.

1. (3R)-3-Hydroxypalmitoyl-[acyl-carrier-protein]:NADP+ oxidoreductase, EC 1.1.1.100, 2.3.1.85, 2.3.1.86
   R-3-hydroxypalmitoyl-acyl-carrierprotein- + NADP + 2 H+ <=> NADPH + 3-oxohexadecanoyl-acp  (cytosol)
   Genes: dwd:DSCW_59070 or ppru:FDP22_19815 or smz:SMD_2369 or ccup:BKK81_06380 or psi:S70_01515 or coh:EAV92_18340 or rbar:AWN76_013515 or src:M271_49060 or roo:G5S37_26990 or gma:AciX8_1868 or smz:SMD_0979 or buj:BurJV3_3955 or smz:SMD_1918 or sten:CCR98_15965 or cdq:BOQ54_03570 or mphl:MPHLCCUG_04234 or sml:Smlt4462

2. 3-oxoacyl-[acyl-carrier-protein] synthase, EC 2.3.1.179, 2.3.1.180, 2.3.1.41
   Myristoyl-ACP + Malonyl-acyl-carrierprotein- <=> 3-oxohexadecanoyl-acp + CO2 + ACP  (cytosol)
   Genes: smz:SMD_0492 or buj:BurJV3_3957 or stes:MG068_04455 or dvn:HQ394_00695 or mum:FCL38_13010 or fjo:Fjoh_4313 or aok:A3BBH6_12050 or smz:SMD_4090

3. 3-oxo-hexanoyl-[acyl-carrier protein] synthase, EC 2.3.1.179, 2.3.1.180, 2.3.1.41
   Butyryl-ACP + Malonyl-acyl-carrierprotein- <=> CO2 + 3-Oxohexanoyl-[acp] + ACP  (cytosol)
   Genes: smz:SMD_0492 or buj:BurJV3_3957 or stes:MG068_04455 or dvn:HQ394_00695 or mum:FCL38_13010 or fjo:Fjoh_4313 or aok:A3BBH6_12050 or smz:SMD_4090

4. 3-Hydroxyhexanoyl-[Acyl-Carrier Protein] Reductase, EC 1.1.1.100, 2.3.1.85, 2.3.1.86
   D-3-Hydroxyhexanoyl-[acp] + NADP <=> NADPH + 3-Oxohexanoyl-[acp]  (cytosol)
   Genes: dwd:DSCW_59070 or ppru:FDP22_19815 or smz:SMD_2369 or ccup:BKK81_06380 or psi:S70_01515 or coh:EAV92_18340 or rbar:AWN76_013515 or src:M271_49060 or roo:G5S37_26990 or gma:AciX8_1868 or smz:SMD_0979 or buj:BurJV3_3955 or smz:SMD_1918 or sten:CCR98_15965 or cdq:BOQ54_03570 or mphl:MPHLCCUG_04234 or sml:Smlt4462

5. 3-oxo-decanoyl-[acyl-carrier protein] synthase, EC 2.3.1.179, 2.3.1.180, 2.3.1.41
   Octanoyl-ACP + Malonyl-acyl-carrierprotein- <=> 3-oxodecanoyl-acp + CO2 + ACP  (cytosol)
   Genes: smz:SMD_0492 or buj:BurJV3_3957 or stes:MG068_04455 or dvn:HQ394_00695 or mum:FCL38_13010 or fjo:Fjoh_4313 or aok:A3BBH6_12050 or smz:SMD_4090

6. (3R)-3-Hydroxydecanoyl-[acyl-carrier-protein]:NADP+ oxidoreductase, EC 1.1.1.100, 2.3.1.85, 2.3.1.86
   (R)-3-Hydroxydecanoyl-[acyl-carrier protein] + NADP <=> NADPH + H+ + 3-oxodecanoyl-acp  (cytosol)
   Genes: dwd:DSCW_59070 or ppru:FDP22_19815 or smz:SMD_2369 or ccup:BKK81_06380 or psi:S70_01515 or coh:EAV92_18340 or rbar:AWN76_013515 or src:M271_49060 or roo:G5S37_26990 or gma:AciX8_1868 or smz:SMD_0979 or buj:BurJV3_3955 or smz:SMD_1918 or sten:CCR98_15965 or cdq:BOQ54_03570 or mphl:MPHLCCUG_04234 or sml:Smlt4462

7. Beta-Ketoacyl-Acp Synthetase, EC 2.3.1.179, 2.3.1.180, 2.3.1.41
   Dodecanoyl-ACP + Malonyl-acyl-carrierprotein- <=> 3-oxotetradecanoyl-acp + CO2 + ACP  (cytosol)
   Genes: smz:SMD_0492 or buj:BurJV3_3957 or stes:MG068_04455 or dvn:HQ394_00695 or mum:FCL38_13010 or fjo:Fjoh_4313 or aok:A3BBH6_12050 or smz:SMD_4090

8. 3-Oxo-Meristoyl-[Acyl-Carrier Protein] Reductase, EC 1.1.1.100, 2.3.1.85, 2.3.1.86
   HMA + NADP <=> NADPH + 3-oxotetradecanoyl-acp  (cytosol)
   Genes: dwd:DSCW_59070 or ppru:FDP22_19815 or smz:SMD_2369 or ccup:BKK81_06380 or psi:S70_01515 or coh:EAV92_18340 or rbar:AWN76_013515 or src:M271_49060 or roo:G5S37_26990 or gma:AciX8_1868 or smz:SMD_0979 or buj:BurJV3_3955 or smz:SMD_1918 or sten:CCR98_15965 or cdq:BOQ54_03570 or mphl:MPHLCCUG_04234 or sml:Smlt4462

9. 3-oxo-octanoyl-[acyl-carrier protein] synthase, EC 2.3.1.179, 2.3.1.180, 2.3.1.41
   H+ + Hexanoyl-ACP + Malonyl-acyl-carrierprotein- <=> 3-oxooctanoyl-acp + CO2 + ACP  (cytosol)
   Genes: smz:SMD_0492 or buj:BurJV3_3957 or stes:MG068_04455 or dvn:HQ394_00695 or mum:FCL38_13010 or fjo:Fjoh_4313 or aok:A3BBH6_12050 or smz:SMD_4090

10. (3R)-3-Hydroxyoctanoyl-[acyl-carrier-protein]:NADP+ oxidoreductase, EC 1.1.1.100, 2.3.1.85, 2.3.1.86
   (R)-3-Hydroxyoctanoyl-[acyl-carrier protein] + NADP <=> NADPH + H+ + 3-oxooctanoyl-acp  (cytosol)
   Genes: dwd:DSCW_59070 or ppru:FDP22_19815 or smz:SMD_2369 or ccup:BKK81_06380 or psi:S70_01515 or coh:EAV92_18340 or rbar:AWN76_013515 or src:M271_49060 or roo:G5S37_26990 or gma:AciX8_1868 or smz:SMD_0979 or buj:BurJV3_3955 or smz:SMD_1918 or sten:CCR98_15965 or cdq:BOQ54_03570 or mphl:MPHLCCUG_04234 or sml:Smlt4462

11. Acetoacetyl-[Acyl-Carrier Protein] Synthase, EC 2.3.1.179, 2.3.1.180, 2.3.1.41
   Acetyl-ACP + Malonyl-acyl-carrierprotein- <=> Acetoacetyl-ACP + CO2 + ACP  (cytosol)
   Genes: smz:SMD_0492 or buj:BurJV3_3957 or stes:MG068_04455 or dvn:HQ394_00695 or mum:FCL38_13010 or fjo:Fjoh_4313 or aok:A3BBH6_12050 or smz:SMD_4090

12. (3R)-3-Hydroxybutanoyl-[acyl-carrier protein]:NADP+ oxidoreductase, EC 1.1.1.100, 2.3.1.85, 2.3.1.86
   (R)-3-Hydroxybutanoyl-[acyl-carrier protein] + NADP <=> NADPH + Acetoacetyl-ACP  (cytosol)
   Genes: dwd:DSCW_59070 or ppru:FDP22_19815 or smz:SMD_2369 or ccup:BKK81_06380 or psi:S70_01515 or coh:EAV92_18340 or rbar:AWN76_013515 or src:M271_49060 or roo:G5S37_26990 or gma:AciX8_1868 or smz:SMD_0979 or buj:BurJV3_3955 or smz:SMD_1918 or sten:CCR98_15965 or cdq:BOQ54_03570 or mphl:MPHLCCUG_04234 or sml:Smlt4462

13. 3-oxo-dodecanoyl-[acyl-carrier protein] synthase, EC 2.3.1.179, 2.3.1.180, 2.3.1.41
   Decanoyl-ACP + Malonyl-acyl-carrierprotein- <=> 3-oxododecanoyl-acp + CO2 + ACP  (cytosol)
   Genes: smz:SMD_0492 or buj:BurJV3_3957 or stes:MG068_04455 or dvn:HQ394_00695 or mum:FCL38_13010 or fjo:Fjoh_4313 or aok:A3BBH6_12050 or smz:SMD_4090

14. 3-Oxo-Dodecanoyl-[Acyl-Carrier Protein] Reductase, EC 1.1.1.100, 2.3.1.85, 2.3.1.86
   D-3-Hydroxydodecanoyl-[acp] + NADP <=> NADPH + 3-oxododecanoyl-acp  (cytosol)
   Genes: dwd:DSCW_59070 or ppru:FDP22_19815 or smz:SMD_2369 or ccup:BKK81_06380 or psi:S70_01515 or coh:EAV92_18340 or rbar:AWN76_013515 or src:M271_49060 or roo:G5S37_26990 or gma:AciX8_1868 or smz:SMD_0979 or buj:BurJV3_3955 or smz:SMD_1918 or sten:CCR98_15965 or cdq:BOQ54_03570 or mphl:MPHLCCUG_04234 or sml:Smlt4462

15. 3-Oxoacyl-[Acyl-Carrier-Protein] Synthase Homolog, EC 2.3.1.-, 2.3.1.179, 2.3.1.41
   hexadecanoyl-acp + H+ + Malonyl-acyl-carrierprotein- <=> 3-Oxostearoyl-[acp] + CO2 + ACP  (cytosol)
   Genes: smz:SMD_0492 or buj:BurJV3_3957 or stes:MG068_04455 or dvn:HQ394_00695 or mum:FCL38_13010 or fjo:Fjoh_4313 or aok:A3BBH6_12050 or smz:SMD_4090

16. FabD, EC 2.3.1.39, 2.3.1.85, 2.3.1.86
   H+ + Malonyl-CoA + ACP <=> CoA + Malonyl-acyl-carrierprotein-  (cytosol)
   Genes: sct:SCAT_5496 or smz:SMD_1147 or buj:BurJV3_0891

17. Acyl-Coenzyme A Ligase, EC 6.2.1.3
   Palmitate + ATP + CoA => Palmitoyl-CoA + PPi + AMP + H+  (cytosol)
   Genes: bgm:CAL15_20670 or buj:BurJV3_1889 or sgs:AVL59_35135 or ccup:BKK81_06375

18. Fatty-Acid Synthase, EC 2.3.1.85, 2.3.1.86, 4.2.1.58
   (R)-3-Hydroxyoctanoyl-[acyl-carrier protein] <=> (2E)-Octenoyl-[acp] + H2O  (cytosol)
   Genes: smz:SMD_1327 or sten:CCR98_02605

19. Enoyl-[Acyl-Carrier-Protein] Reductase (Nadph) (N-C8:0), EC 1.3.1.10, 1.3.1.39, 2.3.1.85
   NADPH + H+ + (2E)-Octenoyl-[acp] <=> NADP + Octanoyl-ACP  (cytosol)
   Genes: mrm:A7982_02081

20. Trans Oct-2-Enoyl-[Acp] Reductase, EC 1.3.1.9, 2.3.1.86
   NAD + Octanoyl-ACP <=> NADH + H+ + (2E)-Octenoyl-[acp]  (cytosol)
   Genes: stes:MG068_08665

21. Fatty-Acid Synthase, EC 2.3.1.85, 2.3.1.86, 4.2.1.58
   D-3-Hydroxyhexanoyl-[acp] <=> (2E)-Hexenoyl-[acp] + H2O  (cytosol)
   Genes: smz:SMD_1327 or sten:CCR98_02605

22. Enoyl-[Acyl-Carrier-Protein] Reductase (Nadph) (N-C6:0), EC 1.3.1.10, 1.3.1.39, 2.3.1.85
   NADPH + H+ + (2E)-Hexenoyl-[acp] <=> NADP + Hexanoyl-ACP  (cytosol)
   Genes: mrm:A7982_02081

23. Trans Hex-2-Enoyl-[Acp]-Reductase, EC 1.3.1.9, 2.3.1.86
   NAD + Hexanoyl-ACP <=> NADH + H+ + (2E)-Hexenoyl-[acp]  (cytosol)
   Genes: stes:MG068_08665

24. Fatty-Acid Synthase, EC 2.3.1.85, 2.3.1.86, 4.2.1.58
   (R)-3-Hydroxydecanoyl-[acyl-carrier protein] <=> (2E)-Decenoyl-[acp] + H2O + H+  (cytosol)
   Genes: smz:SMD_1327 or sten:CCR98_02605

25. Enoyl-[Acyl-Carrier-Protein] Reductase (Nadph) (N-C10:0), EC 1.3.1.10, 2.3.1.85
   NADPH + 2 H+ + (2E)-Decenoyl-[acp] <=> NADP + Decanoyl-ACP  (cytosol)
   Genes: mrm:A7982_02081

26. 2enoyl-acp reductase (c10:0), EC 1.3.1.9, 2.3.1.86
   NAD + Decanoyl-ACP <=> NADH + 2 H+ + (2E)-Decenoyl-[acp]  (cytosol)
   Genes: stes:MG068_08665

27. decenoyl-[acyl-carrier-protein] delta2-trans-delta3-cis-isomerase, EC 5.3.3.14
   (2E)-Decenoyl-[acp] <=> cis-3-Decenoyl-[acyl-carrier protein]  (cytosol)
   Genes: sten:CCR98_02605

28. Crotonoyl-[Acyl-Carrier-Protein] Hydratase, EC 4.2.1.58
   (R)-3-Hydroxybutanoyl-[acyl-carrier protein] <=> But-2-enoyl-[acyl-carrier protein] + H2O  (cytosol)
   Genes: smz:SMD_1327 or sten:CCR98_02605

29. Enoyl-[Acyl-Carrier-Protein] Reductase (Nadph) (N-C4:0), EC 1.3.1.10
   NADPH + 2 H+ + But-2-enoyl-[acyl-carrier protein] <=> NADP + Butyryl-ACP  (cytosol)
   Genes: mrm:A7982_02081

30. 2enoyl-acp reductase (c4:0), EC 1.3.1.9, 2.3.1.86
   NAD + Butyryl-ACP <=> NADH + 2 H+ + But-2-enoyl-[acyl-carrier protein]  (cytosol)
   Genes: stes:MG068_08665

31. Fatty-Acid Synthase, EC 2.3.1.85, 2.3.1.86, 4.2.1.58
   D-3-Hydroxydodecanoyl-[acp] <=> (2E)-Dodecenoyl-[acp] + H2O  (cytosol)
   Genes: smz:SMD_1327 or sten:CCR98_02605

32. Enoyl-[Acyl-Carrier-Protein] Reductase (Nadph) (N-C12:0), EC 1.3.1.10, 1.3.1.39, 2.3.1.85
   NADPH + 2 H+ + (2E)-Dodecenoyl-[acp] <=> NADP + Dodecanoyl-ACP  (cytosol)
   Genes: mrm:A7982_02081

33. Trans Dodec-2-Enoyl-[Acp] Reductase, EC 1.3.1.9, 2.3.1.86
   NAD + Dodecanoyl-ACP <=> NADH + 2 H+ + (2E)-Dodecenoyl-[acp]  (cytosol)
   Genes: stes:MG068_08665

34. Fatty-Acid Synthase, EC 2.3.1.85, 2.3.1.86, 4.2.1.59
   HMA <=> (2E)-Tetradecenoyl-[acp] + H2O  (cytosol)
   Genes: smz:SMD_1327 or sten:CCR98_02605

35. C-acyltransferase(decarboxylating, oxoacyl- and enoyl-reducing and, EC 1.3.1.10, 2.3.1.85
   NADP + Myristoyl-ACP <=> NADPH + 2 H+ + (2E)-Tetradecenoyl-[acp]  (cytosol)
   Genes: mrm:A7982_02081

36. C-acyltransferase(decarboxylating, oxoacyl- and enoyl-reducing), EC 1.3.1.9, 2.3.1.86
   NAD + Myristoyl-ACP <=> NADH + 2 H+ + (2E)-Tetradecenoyl-[acp]  (cytosol)
   Genes: stes:MG068_08665

37. Fatty-Acid Synthase, EC 2.3.1.85, 2.3.1.86, 4.2.1.61
   2 H+ + R-3-hydroxypalmitoyl-acyl-carrierprotein- <=> (2E)-Hexadecenoyl-[acp] + H2O  (cytosol)
   Genes: smz:SMD_1327 or sten:CCR98_02605

38. Hexadecanoyl-[Acyl-Carrier Protein:Malonyl-Coa, EC 1.3.1.10, 2.3.1.85
   NADPH + H+ + (2E)-Hexadecenoyl-[acp] <=> NADP + hexadecanoyl-acp  (cytosol)
   Genes: mrm:A7982_02081

39. 2enoyl-acp reductase (c16:0), EC 1.3.1.9, 2.3.1.86
   NAD + hexadecanoyl-acp <=> NADH + H+ + (2E)-Hexadecenoyl-[acp]  (cytosol)
   Genes: stes:MG068_08665

40. ACCOACr, EC 6.4.1.2
   ATP + Acetyl-CoA + H2CO3 => ADP + Phosphate + H+ + Malonyl-CoA  (cytosol)
   Genes: buj:BurJV3_2866 or sml:Smlt1490 or nml:Namu_1728 or sml:Smlt4240 or smz:SMD_3835

Genes: smz:SMD_0492, buj:BurJV3_3957, stes:MG068_04455, dvn:HQ394_00695, mum:FCL38_13010, fjo:Fjoh_4313, aok:A3BBH6_12050, smz:SMD_4090, dwd:DSCW_59070, ppru:FDP22_19815, smz:SMD_2369, ccup:BKK81_06380, psi:S70_01515, coh:EAV92_18340, rbar:AWN76_013515, src:M271_49060, roo:G5S37_26990, gma:AciX8_1868, smz:SMD_0979, buj:BurJV3_3955, smz:SMD_1918, sten:CCR98_15965, cdq:BOQ54_03570, mphl:MPHLCCUG_04234, sml:Smlt4462, bgm:CAL15_20670, buj:BurJV3_1889, sgs:AVL59_35135, ccup:BKK81_06375, smz:SMD_1327, sten:CCR98_02605, sct:SCAT_5496, smz:SMD_1147, buj:BurJV3_0891, buj:BurJV3_2866, sml:Smlt1490, nml:Namu_1728, sml:Smlt4240, smz:SMD_3835, mrm:A7982_02081, stes:MG068_08665

Subsystem: Fatty acid biosynthesis